Sphingolipid metabolism in Escherichia coli DEC9B
Subsystem of AGORA2 Escherichia coli DEC9B, a genome-scale metabolic model of Escherichia coli DEC9B, version 2.01. It holds 10 reactions and 6 genes.

- N-Acetyl-D-galactosaminyl-1,4-beta-N-acetylneuraminyl-2,3-alpha-D- galactosyl-1,4-beta-D-glucosylceramide + H2O ⇌ N-acetylneuraminate + GA2 in the cytosol. N-Acetyl-D-galactosaminyl-(N-acetylneuraminyl)-D-galactosyl-D-glucosylceramide Hydrolase, encoded by WP_000871517.1.
- beta-D-Galactosyl-1,4-beta-D-glucosylceramide + N-acetylneuraminate ⇌ alpha-N-acetylneuraminosyl-(2->3)-beta-D-galactosyl-(1->4)-beta-D-glucosylceramide(1-) + H2O in the cytosol. (N-Acetylneuraminyl)-D-galactosyl-D-glucosylceramide hydrolase, encoded by WP_000871517.1.
- beta-D-Galactosyl-1,4-beta-D-glucosylceramide + H2O ⇌ D-Galactose + D-glucosyl-N-acylsphingosine in the cytosol. beta-D-Galactosyl-1,4-beta-D-glucosylceramide galactohydrolase, encoded by BD08_RS22105.
- beta-D-Galactosyl-1,4-beta-D-glucosylceramide + H2O ⇌ beta D-Galactose + D-glucosyl-N-acylsphingosine in the cytosol. beta-D-Galactosyl-1,4-beta-D-glucosylceramide galactohydrolase, encoded by BD08_RS22105.
- N-acetylneuraminosyl-D-galactosyl-N-acetyl-D-galactosaminyl-(N-acetylneuraminosyl)-D-galactosyl-D-glucosylceramide dianion + H2O → N-acetylneuraminate + ganglioside GM1 in the cytosol. Sialidase, Cytosol (Neu2), encoded by WP_000871517.1.
- H+ + Palmitoyl-CoA (n-C16:0CoA) + L-serine → (2S)-1-hydroxy-3-oxooctadecan-2-aminium + CO2 + CoA in the cytosol. Serine C-Palmitoyltransferase (EC 2.3.1.50), encoded by WP_000184877.1. KEGG R01281; MetaNetX MNXR104347.
- N-methylethanolaminium phosphate(1-) + S-Adenosyl-L-methionine ⇌ Phosphodimethylethanolamine + S-Adenosyl-L-homocysteine + 2 H+ in the cytosol. S-Adenosyl-L-Methionine:Methylethanolamine Phosphate N-Methyltransferase (EC 2.1.1.103), encoded by WP_000139046.1. KEGG R06868; MetaNetX MNXR105385.
- Phosphodimethylethanolamine + S-Adenosyl-L-methionine ⇌ S-Adenosyl-L-homocysteine + choline phosphate(1-) in the cytosol. S-Adenosyl-L-Methionine:Phosphodimethylethanolamine N-Methyltransferase (EC 2.1.1.103), encoded by WP_000139046.1. KEGG R06869; MetaNetX MNXR105386.
- H2O + sphingomyelin betaine → choline phosphate(1-) + N-acylsphingosine + H+ in the cytosol. Sphingomyelin Phosphodiesterase (EC 3.1.4.12), encoded by BD08_RS01220.
- N-acylsphingosine + Phosphatidylcholine → diglyceride + sphingomyelin betaine in the cytosol. Sphingomyelin Synthase (Homo Sapiens), encoded by WP_000461631.1. MetaNetX MNXR104453.

Genes: WP_000871517.1, BD08_RS22105, BD08_RS01220, WP_000184877.1, WP_000461631.1, WP_000139046.1